Biosynthesis of cofactors - Fulvivirga ulvae (part 1 of 2)
KEGG pathway fua01240
Organism: Fulvivirga ulvae (Prokaryotes > Bacteria > Bacteroidota > Fulvivirga)
Genes are placed on KEGG's reference pathway by orthology. The organism may not use every step.
Class: Pathway map

Heme biosynthesis, plants and bacteria, glutamate => heme (module M00121, complete in this genome)
1) L-Glutamate => L-Glutamyl-tRNA(Glu). tRNA(Glu) + L-Glutamate + ATP <=> L-Glutamyl-tRNA(Glu) + Diphosphate + AMP (R05578, EC 6.1.1.17). Catalysed by glutamyl-tRNA synthetase: gltX (LVD17_11650).
2) L-Glutamyl-tRNA(Glu) => (S)-4-Amino-5-oxopentanoate. L-Glutamyl-tRNA(Glu) + NADPH + H+ <=> (S)-4-Amino-5-oxopentanoate + tRNA(Glu) + NADP+ (R04109, EC 1.2.1.70). Catalysed by glutamyl-tRNA reductase: hemA (LVD17_14100), hemA (LVD17_17790).
3) (S)-4-Amino-5-oxopentanoate => 5-Aminolevulinate. 5-Aminolevulinate <=> (S)-4-Amino-5-oxopentanoate (R02272, EC 5.4.3.8). Catalysed by glutamate-1-semialdehyde 2,1-aminomutase: hemL (LVD17_01050).
4) 5-Aminolevulinate => Porphobilinogen. 2 5-Aminolevulinate <=> Porphobilinogen + 2 H2O (R00036, EC 4.2.1.24). Catalysed by porphobilinogen synthase: hemB (LVD17_06770).
5) Porphobilinogen => Hydroxymethylbilane. 4 Porphobilinogen + H2O <=> Hydroxymethylbilane + 4 Ammonia (R00084, EC 2.5.1.61). Catalysed by hydroxymethylbilane synthase: hemC (LVD17_04660).
6) Hydroxymethylbilane => Uroporphyrinogen III. Hydroxymethylbilane <=> Uroporphyrinogen III + H2O (R03165, EC 4.2.1.75). Catalysed by uroporphyrinogen-III synthase: LVD17_10420.
7) Uroporphyrinogen III => Coproporphyrinogen III. Uroporphyrinogen III <=> Coproporphyrinogen III + 4 CO2 (R03197, EC 4.1.1.37). Catalysed by uroporphyrinogen decarboxylase: hemE (LVD17_11275).
8) Coproporphyrinogen III => Protoporphyrinogen IX. Coproporphyrinogen III + Oxygen <=> Protoporphyrinogen IX + 2 CO2 + 2 H2O (R03220, EC 1.3.3.3). Catalysed by coproporphyrinogen III oxidase: hemF (LVD17_18930). Alternatively: Coproporphyrinogen III + 2 S-Adenosyl-L-methionine <=> Protoporphyrinogen IX + 2 CO2 + 2 L-Methionine + 2 5'-Deoxyadenosine (R06895, EC 1.3.98.3). Catalysed by oxygen-independent coproporphyrinogen III oxidase: hemN (LVD17_19500).
9) Protoporphyrinogen IX => Protoporphyrin. Protoporphyrinogen IX + 3 Acceptor <=> Protoporphyrin + 3 Reduced acceptor (R12605, EC 1.3.99.-). Catalysed by protoporphyrinogen IX oxidase: LVD17_05595.
10) Protoporphyrin => Heme. Protoporphyrin + Fe2+ <=> Heme + 2 H+ (R00310, EC 4.98.1.1). Catalysed by protoporphyrin/coproporphyrin ferrochelatase: hemH (LVD17_10555), hemH (LVD17_17795).

Cobalamin biosynthesis, cobyrinate a,c-diamide => cobalamin (module M00122, complete in this genome)
1) Cob(II)yrinate a,c diamide => Adenosyl cobyrinate a,c diamide. 2 ATP + 2 Cob(II)yrinate a,c diamide + [Reduced NADPH---hemoprotein reductase] <=> 2 Triphosphate + 2 Adenosyl cobyrinate a,c diamide + [Oxidized NADPH---hemoprotein reductase] (R12184, EC 2.5.1.17). Catalysed by cob(I)alamin adenosyltransferase: LVD17_04130, LVD17_09200.
2) Adenosyl cobyrinate a,c diamide => Adenosyl cobyrinate hexaamide. Adenosyl cobyrinate a,c diamide + 4 L-Glutamine + 4 ATP + 4 H2O <=> Adenosyl cobyrinate hexaamide + 4 L-Glutamate + 4 Orthophosphate + 4 ADP (R05225, EC 6.3.5.10). Catalysed by adenosylcobyric acid synthase: LVD17_09275.
3) Adenosyl cobyrinate hexaamide => Adenosyl cobinamide. ATP + Adenosyl cobyrinate hexaamide + (R)-1-Aminopropan-2-ol <=> ADP + Orthophosphate + Adenosyl cobinamide (R07302, EC 6.3.1.10). Catalysed by adenosylcobinamide-phosphate synthase: cbiB (LVD17_09265).
4) Adenosyl cobinamide => Adenosyl cobinamide phosphate. Adenosyl cobinamide + ATP <=> Adenosyl cobinamide phosphate + ADP (R05221, EC 2.7.1.156). Catalysed by adenosylcobinamide kinase / adenosylcobinamide-phosphate guanylyltransferase: LVD17_05125. Alternatively: Adenosyl cobinamide + GTP <=> Adenosyl cobinamide phosphate + GDP (R06558, EC 2.7.1.156). Catalysed by adenosylcobinamide kinase / adenosylcobinamide-phosphate guanylyltransferase: LVD17_05125.
  Alternative to steps 3-4: Adenosyl cobyrinate hexaamide => Adenosyl cobinamide phosphate. Adenosyl cobyrinate hexaamide + D-1-Aminopropan-2-ol O-phosphate + ATP <=> Adenosyl cobinamide phosphate + ADP + Orthophosphate (R06529, EC 6.3.1.10). Catalysed by adenosylcobinamide-phosphate synthase: cbiB.
5) Adenosyl cobinamide phosphate => Adenosine-GDP-cobinamide. Adenosyl cobinamide phosphate + GTP <=> Adenosine-GDP-cobinamide + Diphosphate (R05222, EC 2.7.7.62). Catalysed by adenosylcobinamide kinase / adenosylcobinamide-phosphate guanylyltransferase: LVD17_05125.
6) New starting compound: Dimethylbenzimidazole => N1-(5-Phospho-alpha-D-ribosyl)-5,6-dimethylbenzimidazole. Nicotinate D-ribonucleotide + Dimethylbenzimidazole <=> Nicotinate + N1-(5-Phospho-alpha-D-ribosyl)-5,6-dimethylbenzimidazole + H+ (R04148, EC 2.4.2.21). Catalysed by nicotinate-nucleotide--dimethylbenzimidazole phosphoribosyltransferase: cobT (LVD17_05120).
7) N1-(5-Phospho-alpha-D-ribosyl)-5,6-dimethylbenzimidazole => alpha-Ribazole. N1-(5-Phospho-alpha-D-ribosyl)-5,6-dimethylbenzimidazole + H2O <=> alpha-Ribazole + Orthophosphate (R04594, EC 3.1.3.73). Catalysed by alpha-ribazole phosphatase: cobC (LVD17_05110).
8) Adenosine-GDP-cobinamide + alpha-Ribazole => Cobamide coenzyme. Cobamide coenzyme + GMP <=> Adenosine-GDP-cobinamide + alpha-Ribazole (R05223, EC 2.7.8.26). Catalysed by adenosylcobinamide-GDP ribazoletransferase: LVD17_05115.

Tetrahydrofolate biosynthesis, GTP => THF (module M00126, complete in this genome)
1) GTP => Formamidopyrimidine nucleoside triphosphate. GTP + H2O <=> Formamidopyrimidine nucleoside triphosphate (R00428, EC 3.5.4.16). Catalysed by GTP cyclohydrolase IA: folE (LVD17_26050).
2) Formamidopyrimidine nucleoside triphosphate => 2,5-Diaminopyrimidine nucleoside triphosphate. Formamidopyrimidine nucleoside triphosphate + H2O <=> 2,5-Diaminopyrimidine nucleoside triphosphate + Formate (R05046, EC 3.5.4.16). Catalysed by GTP cyclohydrolase IA: folE.
3) 2,5-Diaminopyrimidine nucleoside triphosphate <=> 2,5-Diamino-6-(5'-triphosphoryl-3',4'-trihydroxy-2'-oxopentyl)-amino-4-oxopyrimidine (R05048, EC 3.5.4.16). Catalysed by GTP cyclohydrolase IA: folE.
4) 2,5-Diamino-6-(5'-triphosphoryl-3',4'-trihydroxy-2'-oxopentyl)-amino-4-oxopyrimidine => 7,8-Dihydroneopterin 3'-triphosphate. 7,8-Dihydroneopterin 3'-triphosphate + H2O <=> 2,5-Diamino-6-(5'-triphosphoryl-3',4'-trihydroxy-2'-oxopentyl)-amino-4-oxopyrimidine (R04639, EC 3.5.4.16). Catalysed by GTP cyclohydrolase IA: folE.
5) 7,8-Dihydroneopterin 3'-triphosphate => Dihydroneopterin phosphate. Reaction R04638. No gene is listed for this step.
6) Dihydroneopterin phosphate => 7,8-Dihydroneopterin. Reaction R04621. No gene is listed for this step.
  Alternative to steps 5-6: 7,8-Dihydroneopterin 3'-triphosphate => 7,8-Dihydroneopterin. 7,8-Dihydroneopterin 3'-triphosphate + 3 H2O <=> 7,8-Dihydroneopterin + 3 Orthophosphate (R04620, EC 3.1.3.1). Catalysed by alkaline phosphatase D: LVD17_10275, LVD17_13070.
7) 7,8-Dihydroneopterin => 6-(Hydroxymethyl)-7,8-dihydropterin. 7,8-Dihydroneopterin <=> Glycolaldehyde + 6-(Hydroxymethyl)-7,8-dihydropterin (R03504, EC 4.1.2.25). Catalysed by 7,8-dihydroneopterin aldolase/epimerase/oxygenase: folB (LVD17_13685).
8) 6-(Hydroxymethyl)-7,8-dihydropterin => 6-Hydroxymethyl-7,8-dihydropterin diphosphate. ATP + 6-(Hydroxymethyl)-7,8-dihydropterin <=> AMP + 6-Hydroxymethyl-7,8-dihydropterin diphosphate (R03503, EC 2.7.6.3). Catalysed by 2-amino-4-hydroxy-6-hydroxymethyldihydropteridine diphosphokinase: folK (LVD17_16660).
9) From the product of step 7: 6-(Hydroxymethyl)-7,8-dihydropterin => Dihydropteroate. 6-(Hydroxymethyl)-7,8-dihydropterin + 4-Aminobenzoate <=> Dihydropteroate + H2O (R03066, EC 2.5.1.15). Catalysed by dihydropteroate synthase: folP (LVD17_05665).
10) From the product of step 8: 6-Hydroxymethyl-7,8-dihydropterin diphosphate => Dihydropteroate. 6-Hydroxymethyl-7,8-dihydropterin diphosphate + 4-Aminobenzoate <=> Diphosphate + Dihydropteroate (R03067, EC 2.5.1.15). Catalysed by dihydropteroate synthase: folP.
11) Dihydropteroate => Dihydrofolate. ATP + Dihydropteroate + L-Glutamate <=> ADP + Orthophosphate + Dihydrofolate (R02237, EC 6.3.2.12, 6.3.2.17). Catalysed by dihydrofolate synthase / folylpolyglutamate synthase: LVD17_24855.
12) Dihydrofolate <=> Tetrahydrofolate. Tetrahydrofolate + NAD+ <=> Dihydrofolate + NADH + H+ (R00936, EC 1.5.1.3). Catalysed by dihydrofolate reductase: LVD17_16105. Alternatively: Tetrahydrofolate + NADP+ <=> Dihydrofolate + NADPH + H+ (R00939, EC 1.5.1.3). Catalysed by dihydrofolate reductase: LVD17_16105.

Pyrimidine ribonucleotide biosynthesis, UMP => UDP/UTP,CDP/CTP (module M00052, complete in this genome)
1) UMP <=> UDP. ATP + UMP <=> ADP + UDP (R00158, EC 2.7.4.22). Catalysed by uridylate kinase: pyrH (LVD17_13200).
2) UDP <=> UTP. ATP + UDP <=> ADP + UTP (R00156, EC 2.7.4.6). Catalysed by nucleoside-diphosphate kinase: LVD17_06160.
3) UTP => CTP. ATP + UTP + Ammonia <=> ADP + Orthophosphate + CTP (R00571, EC 6.3.4.2). Catalysed by CTP synthase: LVD17_18620. Alternatively: ATP + UTP + L-Glutamine + H2O <=> ADP + Orthophosphate + CTP + L-Glutamate (R00573, EC 6.3.4.2). Catalysed by CTP synthase: LVD17_18620.
4) CTP <=> CDP. ATP + CDP <=> ADP + CTP (R00570, EC 2.7.4.6). Catalysed by nucleoside-diphosphate kinase: LVD17_06160.

Pantothenate biosynthesis, valine/L-aspartate => pantothenate (module M00119, complete in this genome)
1) L-Valine <=> 3-Methyl-2-oxobutanoic acid. L-Valine + 2-Oxoglutarate <=> 3-Methyl-2-oxobutanoic acid + L-Glutamate (R01214, EC 2.6.1.42). Catalysed by branched-chain amino acid aminotransferase: LVD17_03465, LVD17_04125, LVD17_08610, LVD17_14065.
2) 3-Methyl-2-oxobutanoic acid => 2-Dehydropantoate. 5,10-Methylenetetrahydrofolate + 3-Methyl-2-oxobutanoic acid + H2O <=> Tetrahydrofolate + 2-Dehydropantoate (R01226, EC 2.1.2.11). Catalysed by 3-methyl-2-oxobutanoate hydroxymethyltransferase: panB (LVD17_05960).
3) 2-Dehydropantoate => (R)-Pantoate. (R)-Pantoate + NADP+ <=> 2-Dehydropantoate + NADPH + H+ (R02472, EC 1.1.1.169). Catalysed by 2-dehydropantoate 2-reductase: LVD17_27530.
4) New starting compound: L-Aspartate => beta-Alanine. L-Aspartate <=> beta-Alanine + CO2 (R00489, EC 4.1.1.11). Catalysed by aspartate 1-decarboxylase: LVD17_11700.
5) (R)-Pantoate + beta-Alanine => Pantothenate. ATP + (R)-Pantoate + beta-Alanine <=> AMP + Diphosphate + Pantothenate (R02473, EC 6.3.2.1). Catalysed by pantoate--beta-alanine ligase: panC (LVD17_11695).

Coenzyme A biosynthesis, pantothenate => CoA (module M00120, complete in this genome)
1) Pantothenate => D-4'-Phosphopantothenate. ATP + Pantothenate <=> ADP + D-4'-Phosphopantothenate (R03018, EC 2.7.1.33). Catalysed by type III pantothenate kinase: LVD17_06450, LVD17_09350.
2) D-4'-Phosphopantothenate => (R)-4'-Phosphopantothenoyl-L-cysteine. CTP + D-4'-Phosphopantothenate + L-Cysteine <=> CMP + Diphosphate + (R)-4'-Phosphopantothenoyl-L-cysteine (R04231, EC 6.3.2.5). Catalysed by phosphopantothenoylcysteine decarboxylase / phosphopantothenate---cysteine ligase: coaBC (LVD17_13945).
3) (R)-4'-Phosphopantothenoyl-L-cysteine => Pantetheine 4'-phosphate. (R)-4'-Phosphopantothenoyl-L-cysteine <=> Pantetheine 4'-phosphate + CO2 (R03269, EC 4.1.1.36). Catalysed by phosphopantothenoylcysteine decarboxylase / phosphopantothenate---cysteine ligase: coaBC.
4) Pantetheine 4'-phosphate => Dephospho-CoA. ATP + Pantetheine 4'-phosphate <=> Diphosphate + Dephospho-CoA (R03035, EC 2.7.7.3). Catalysed by pantetheine-phosphate adenylyltransferase: coaD (LVD17_02130).
5) Dephospho-CoA => CoA. ATP + Dephospho-CoA <=> ADP + CoA (R00130, EC 2.7.1.24). Catalysed by dephospho-CoA kinase: coaE (LVD17_08435).

Biotin biosynthesis, pimeloyl-ACP/CoA => biotin (module M00123, complete in this genome)
1) Pimeloyl-[acyl-carrier protein] => 8-Amino-7-oxononanoate. Pimeloyl-[acyl-carrier protein] + L-Alanine <=> 8-Amino-7-oxononanoate + Acyl-carrier protein + CO2 (R10124, EC 2.3.1.47). Catalysed by 8-amino-7-oxononanoate synthase: LVD17_01900.
2) New starting compound: Pimeloyl-CoA => 8-Amino-7-oxononanoate. Pimeloyl-CoA + L-Alanine <=> 8-Amino-7-oxononanoate + CoA + CO2 (R03210, EC 2.3.1.47). Catalysed by 8-amino-7-oxononanoate synthase: LVD17_01900.
3) 8-Amino-7-oxononanoate => 7,8-Diaminononanoate. S-Adenosyl-L-methionine + 8-Amino-7-oxononanoate <=> S-Adenosyl-4-methylthio-2-oxobutanoate + 7,8-Diaminononanoate (R03231, EC 2.6.1.62). Catalysed by adenosylmethionine---8-amino-7-oxononanoate aminotransferase: bioA (LVD17_01910).
4) 7,8-Diaminononanoate => Dethiobiotin. ATP + 7,8-Diaminononanoate + CO2 <=> ADP + Orthophosphate + Dethiobiotin (R03182, EC 6.3.3.3). Catalysed by dethiobiotin synthetase: bioD (LVD17_01905).
5) Dethiobiotin => Biotin. Dethiobiotin + Sulfur donor + 2 S-Adenosyl-L-methionine + 2 e- + 2 H+ <=> Biotin + 2 L-Methionine + 2 5'-Deoxyadenosine (R01078, EC 2.8.1.6). Catalysed by biotin synthase: bioB (LVD17_16670).

Molybdenum cofactor biosynthesis, GTP => molybdenum cofactor (module M00880, complete in this genome)
1) GTP => (8S)-3',8-Cyclo-7,8-dihydroguanosine 5'-triphosphate. GTP + S-Adenosyl-L-methionine + Reduced acceptor <=> (8S)-3',8-Cyclo-7,8-dihydroguanosine 5'-triphosphate + 5'-Deoxyadenosine + L-Methionine + Acceptor (R09394, EC 4.1.99.22). Catalysed by GTP 3',8-cyclase: moaA (LVD17_16570).
2) (8S)-3',8-Cyclo-7,8-dihydroguanosine 5'-triphosphate => Precursor Z. (8S)-3',8-Cyclo-7,8-dihydroguanosine 5'-triphosphate + H2O <=> Precursor Z + Diphosphate (R11372, EC 4.6.1.17). Catalysed by cyclic pyranopterin monophosphate synthase: moaC (LVD17_16120).
3) Precursor Z => Molybdopterin. Precursor Z + 2 Thiocarboxy-[sulfur-carrier protein] <=> Molybdopterin + 2 Sulfur-carrier protein (R09395, EC 2.8.1.12). Catalysed by molybdopterin synthase catalytic subunit: LVD17_16580.
4) Molybdopterin => Adenylated molybdopterin. ATP + Molybdopterin <=> Diphosphate + Adenylated molybdopterin (R09726, EC 2.7.7.75). Catalysed by molybdopterin adenylyltransferase: mog (LVD17_18870).
5) Adenylated molybdopterin => Molybdoenzyme molybdenum cofactor. Adenylated molybdopterin + Molybdate <=> Molybdoenzyme molybdenum cofactor + AMP + H2O (R09735, EC 2.10.1.1). Catalysed by molybdopterin molybdotransferase: LVD17_16125.

Adenine ribonucleotide biosynthesis, IMP => ADP,ATP (module M00049, complete in this genome)
1) IMP => N6-(1,2-Dicarboxyethyl)-AMP. GTP + IMP + L-Aspartate <=> GDP + Orthophosphate + N6-(1,2-Dicarboxyethyl)-AMP (R01135, EC 6.3.4.4). Catalysed by adenylosuccinate synthase: LVD17_01955.
2) N6-(1,2-Dicarboxyethyl)-AMP => AMP. N6-(1,2-Dicarboxyethyl)-AMP <=> Fumarate + AMP (R01083, EC 4.3.2.2). Catalysed by adenylosuccinate lyase: purB (LVD17_00890).
3) AMP => ADP. ATP + AMP <=> 2 ADP (R00127, EC 2.7.4.3). Catalysed by adenylate kinase: LVD17_06300.
4) ADP => ATP. ATP + NDP <=> ADP + Nucleoside triphosphate (R00331, EC 2.7.4.6). Catalysed by nucleoside-diphosphate kinase: LVD17_06160.

C1-unit interconversion, prokaryotes (module M00140, complete in this genome)
1) Tetrahydrofolate => 5,10-Methylenetetrahydrofolate. 5,10-Methylenetetrahydrofolate + Glycine + H2O <=> Tetrahydrofolate + L-Serine (R00945, EC 2.1.2.1). Catalysed by glycine hydroxymethyltransferase: LVD17_11430.
2) 5,10-Methylenetetrahydrofolate <=> 5,10-Methenyltetrahydrofolate. 5,10-Methylenetetrahydrofolate + NADP+ <=> 5,10-Methenyltetrahydrofolate + NADPH (R01220, EC 1.5.1.5). Catalysed by methylenetetrahydrofolate dehydrogenase (NADP+) / methenyltetrahydrofolate cyclohydrolase: LVD17_15970.
3) 5,10-Methenyltetrahydrofolate <=> 10-Formyltetrahydrofolate. 5,10-Methenyltetrahydrofolate + H2O <=> 10-Formyltetrahydrofolate + H+ (R01655, EC 3.5.4.9). Catalysed by methylenetetrahydrofolate dehydrogenase (NADP+) / methenyltetrahydrofolate cyclohydrolase: LVD17_15970.
4) 10-Formyltetrahydrofolate => Tetrahydrofolate. Tetrahydrofolate + Formate + ATP <=> ADP + Orthophosphate + 10-Formyltetrahydrofolate (R00943, EC 6.3.4.3). Catalysed by formate--tetrahydrofolate ligase: LVD17_00835.

Lipoic acid biosynthesis, plants and bacteria, octanoyl-ACP => dihydrolipoyl-E2/H (module M00881, complete in this genome)
1) Octanoyl-[acp] => [Lipoyl-carrier protein E2]-N6-octanoyl-L-lysine. Octanoyl-[acp] + Lipoyl-carrier protein E2 <=> [Lipoyl-carrier protein E2]-N6-octanoyl-L-lysine + Acyl-carrier protein (R12427, EC 2.3.1.181). Catalysed by lipoyl(octanoyl) transferase: lipB (LVD17_08295).
2) [Lipoyl-carrier protein E2]-N6-octanoyl-L-lysine => Enzyme N6-(dihydrolipoyl)lysine. [Lipoyl-carrier protein E2]-N6-octanoyl-L-lysine + [Fe-S] cluster scaffold protein carrying a [4Fe-4S]2+ cluster + 2 S-Adenosyl-L-methionine + 2 Reduced [2Fe-2S] ferredoxin + 8 H+ <=> Enzyme N6-(dihydrolipoyl)lysine + [Fe-S] cluster scaffold protein + 2 Hydrogen sulfide + 4 Fe2+ + 2 L-Methionine + 2 5'-Deoxyadenosine + 2 Oxidized [2Fe-2S] ferredoxin (R12423, EC 2.8.1.8). Catalysed by lipoyl synthase: lipA (LVD17_06640).
3) From the substrate of step 1: Octanoyl-[acp] => [Glycine cleavage system H]-N6-octanoyl-L-lysine. Octanoyl-[acp] + Glycine cleavage system H <=> [Glycine cleavage system H]-N6-octanoyl-L-lysine + Acyl-carrier protein (R12428, EC 2.3.1.181). Catalysed by lipoyl(octanoyl) transferase: lipB.
4) [Glycine cleavage system H]-N6-octanoyl-L-lysine => Dihydrolipoylprotein. [Glycine cleavage system H]-N6-octanoyl-L-lysine + [Fe-S] cluster scaffold protein carrying a [4Fe-4S]2+ cluster + 2 S-Adenosyl-L-methionine + 2 Reduced [2Fe-2S] ferredoxin + 8 H+ <=> Dihydrolipoylprotein + [Fe-S] cluster scaffold protein + 2 Hydrogen sulfide + 4 Fe2+ + 2 L-Methionine + 2 5'-Deoxyadenosine + 2 Oxidized [2Fe-2S] ferredoxin (R12424, EC 2.8.1.8). Catalysed by lipoyl synthase: lipA.

Riboflavin biosynthesis, plants and bacteria, GTP => riboflavin/FMN/FAD (module M00125, partly present)
1) GTP => 2,5-Diamino-6-(5-phospho-D-ribosylamino)pyrimidin-4(3H)-one. GTP + 4 H2O <=> Formate + 2,5-Diamino-6-(5-phospho-D-ribosylamino)pyrimidin-4(3H)-one + 2 Orthophosphate (R00425, EC 3.5.4.25). Catalysed by 3,4-dihydroxy 2-butanone 4-phosphate synthase / GTP cyclohydrolase II: LVD17_17700.
2) 2,5-Diamino-6-(5-phospho-D-ribosylamino)pyrimidin-4(3H)-one => 5-Amino-6-(5'-phosphoribosylamino)uracil. 2,5-Diamino-6-(5-phospho-D-ribosylamino)pyrimidin-4(3H)-one + H2O <=> 5-Amino-6-(5'-phosphoribosylamino)uracil + Ammonia (R03459, EC 3.5.4.26). Catalysed by diaminohydroxyphosphoribosylaminopyrimidine deaminase / 5-amino-6-(5-phosphoribosylamino)uracil reductase: ribD (LVD17_10895).
3) 5-Amino-6-(5'-phosphoribosylamino)uracil => 5-Amino-6-(5'-phospho-D-ribitylamino)uracil. 5-Amino-6-(5'-phospho-D-ribitylamino)uracil + NADP+ <=> 5-Amino-6-(5'-phosphoribosylamino)uracil + NADPH + H+ (R03458, EC 1.1.1.193). Catalysed by diaminohydroxyphosphoribosylaminopyrimidine deaminase / 5-amino-6-(5-phosphoribosylamino)uracil reductase: ribD.
4) 5-Amino-6-(5'-phospho-D-ribitylamino)uracil => 5-Amino-6-(1-D-ribitylamino)uracil. Reaction R07280. No gene is listed for this step.
5) New starting compound: D-Ribulose 5-phosphate => L-3,4-Dihydroxybutan-2-one 4-phosphate. D-Ribulose 5-phosphate <=> L-3,4-Dihydroxybutan-2-one 4-phosphate + Formate (R07281, EC 4.1.99.12). Catalysed by 3,4-dihydroxy 2-butanone 4-phosphate synthase / GTP cyclohydrolase II: LVD17_17700.
6) 5-Amino-6-(1-D-ribitylamino)uracil + L-3,4-Dihydroxybutan-2-one 4-phosphate => 6,7-Dimethyl-8-(D-ribityl)lumazine. 5-Amino-6-(1-D-ribitylamino)uracil + L-3,4-Dihydroxybutan-2-one 4-phosphate <=> 6,7-Dimethyl-8-(D-ribityl)lumazine + 2 H2O + Orthophosphate (R04457, EC 2.5.1.78). Catalysed by 6,7-dimethyl-8-ribityllumazine synthase: ribH (LVD17_05935).
7) 6,7-Dimethyl-8-(D-ribityl)lumazine => Riboflavin. 2 6,7-Dimethyl-8-(D-ribityl)lumazine <=> Riboflavin + 5-Amino-6-(1-D-ribitylamino)uracil (R00066, EC 2.5.1.9). Catalysed by riboflavin synthase: LVD17_18920.
8) Riboflavin => FMN. ATP + Riboflavin <=> ADP + FMN (R00549, EC 2.7.1.26). Catalysed by riboflavin kinase / FMN adenylyltransferase: LVD17_19610.
9) FMN => FAD. ATP + FMN <=> Diphosphate + FAD (R00161, EC 2.7.7.2). Catalysed by riboflavin kinase / FMN adenylyltransferase: LVD17_19610.

Pimeloyl-ACP biosynthesis, BioC-BioH pathway, malonyl-ACP => pimeloyl-ACP (module M00572, partly present)
1) Malonyl-[acyl-carrier protein] => Malonyl-[acp] methyl ester. Reaction R09543. No gene is listed for this step.
2) Malonyl-[acp] methyl ester => 3-Ketoglutaryl-[acp] methyl ester. Malonyl-[acp] methyl ester + Malonyl-[acyl-carrier protein] <=> 3-Ketoglutaryl-[acp] methyl ester + CO2 + Acyl-carrier protein (R10115, EC 2.3.1.179, 2.3.1.41). Catalysed by 3-oxoacyl-[acyl-carrier-protein] synthase I: LVD17_13300, LVD17_13325, LVD17_13340; 3-oxoacyl-[acyl-carrier-protein] synthase II: fabF (LVD17_09670), fabF (LVD17_16865).
3) 3-Ketoglutaryl-[acp] methyl ester => 3-Hydroxyglutaryl-[acp] methyl ester. 3-Ketoglutaryl-[acp] methyl ester + NADPH + H+ <=> 3-Hydroxyglutaryl-[acp] methyl ester + NADP+ (R10116, EC 1.1.1.100). Catalysed by 3-oxoacyl-[acyl-carrier protein] reductase: LVD17_05240, LVD17_06195, fabG (LVD17_11305), fabG (LVD17_12705), fabG (LVD17_13295).
4) 3-Hydroxyglutaryl-[acp] methyl ester => Enoylglutaryl-[acp] methyl ester. 3-Hydroxyglutaryl-[acp] methyl ester <=> Enoylglutaryl-[acp] methyl ester + H2O (R10117, EC 4.2.1.59). Catalysed by 3-hydroxyacyl-[acyl-carrier-protein] dehydratase: LVD17_13365.
